A KEGG organism pathway
Organism: Bacillus sp. N1-1 (Prokaryotes > Bacteria > Bacilli > Bacillus)
Genes are placed on KEGG's reference pathway by orthology. The organism may not use every step.
Only part of this genome's gene assignments is listed here.

Reactions:
  4-Methyl-2-oxopentanoate + Thiamin diphosphate => 3-Methyl-1-hydroxybutyl-ThPP. 4-Methyl-2-oxopentanoate + Thiamin diphosphate <=> 3-Methyl-1-hydroxybutyl-ThPP + CO2 (R07601, EC 1.2.4.4). Catalysed by 2-oxoisovalerate dehydrogenase E1 component subunit alpha: GNK04_14255.
  3-Methyl-1-hydroxybutyl-ThPP + Enzyme N6-(lipoyl)lysine <=> [Dihydrolipoyllysine-residue (2-methylpropanoyl)transferase] S-(3-methylbutanoyl)dihydrolipoyllysine + Thiamin diphosphate (R07602, EC 1.2.4.4). Catalysed by 2-oxoisovalerate dehydrogenase E1 component subunit alpha: GNK04_14255.
  (R)-Methylmalonyl-CoA <=> Succinyl-CoA (R00833, EC 5.4.99.2). Catalysed by methylmalonyl-CoA mutase, C-terminal domain: mce (GNK04_14200).
  3-Methyl-2-oxobutanoic acid + Thiamin diphosphate => 2-Methyl-1-hydroxypropyl-ThPP. 3-Methyl-2-oxobutanoic acid + Thiamin diphosphate <=> 2-Methyl-1-hydroxypropyl-ThPP + CO2 (R07599, EC 1.2.4.4). Catalysed by 2-oxoisovalerate dehydrogenase E1 component subunit alpha: GNK04_14255.
  2-Methyl-1-hydroxypropyl-ThPP + Enzyme N6-(lipoyl)lysine <=> [Dihydrolipoyllysine-residue (2-methylpropanoyl)transferase] S-(2-methylpropanoyl)dihydrolipoyllysine + Thiamin diphosphate (R07600, EC 1.2.4.4). Catalysed by 2-oxoisovalerate dehydrogenase E1 component subunit alpha: GNK04_14255.
  (S)-3-Methyl-2-oxopentanoic acid + Thiamin diphosphate => 2-Methyl-1-hydroxybutyl-ThPP. (S)-3-Methyl-2-oxopentanoic acid + Thiamin diphosphate <=> 2-Methyl-1-hydroxybutyl-ThPP + CO2 (R07603, EC 1.2.4.4). Catalysed by 2-oxoisovalerate dehydrogenase E1 component subunit alpha: GNK04_14255.
  Enzyme N6-(lipoyl)lysine + 2-Methyl-1-hydroxybutyl-ThPP => [Dihydrolipoyllysine-residue (2-methylpropanoyl)transferase] S-(2-methylbutanoyl)dihydrolipoyllysine + Thiamin diphosphate. 2-Methyl-1-hydroxybutyl-ThPP + Enzyme N6-(lipoyl)lysine <=> [Dihydrolipoyllysine-residue (2-methylpropanoyl)transferase] S-(2-methylbutanoyl)dihydrolipoyllysine + Thiamin diphosphate (R07604, EC 1.2.4.4). Catalysed by 2-oxoisovalerate dehydrogenase E1 component subunit alpha: GNK04_14255.
  2-Methyl-3-oxopropanoate => Propanoyl-CoA. 2-Methyl-3-oxopropanoate + CoA + NAD+ <=> Propanoyl-CoA + CO2 + NADH + H+ (R00922, EC 1.2.1.27). Catalysed by malonate-semialdehyde dehydrogenase (acetylating) / methylmalonate-semialdehyde dehydrogenase: mmsA (GNK04_06285), mmsA (GNK04_11690).
  L-Isoleucine => (S)-3-Methyl-2-oxopentanoic acid. L-Isoleucine + H2O + Oxygen <=> (S)-3-Methyl-2-oxopentanoic acid + Ammonia + Hydrogen peroxide (R02197, EC 1.4.3.2). Catalysed by L-amino-acid oxidase: GNK04_05810.
  L-3-Aminoisobutanoate <=> (S)-Methylmalonate semialdehyde. L-3-Aminoisobutanoate + 2-Oxoglutarate <=> (S)-Methylmalonate semialdehyde + L-Glutamate (R04188, EC 2.6.1.22). Catalysed by 4-aminobutyrate aminotransferase / (S)-3-amino-2-methylpropionate transaminase / 5-aminovalerate transaminase: gabT (GNK04_20100).

The pathway described above: Valine, leucine and isoleucine degradation - Bacillus sp. N1-1
KEGG pathway bacn00280
Class: Metabolism > Amino acid metabolism
